AGORA2 Enterococcus faecalis TX1346: Purine synthesis
Organism: Enterococcus faecalis TX1346
11 reactions and 13 genes.

1. adenylsuccinate lyase (ADSL1r), EC 4.3.2.2
   N6-(1,2-Dicarboxyethyl)-AMP <=> AMP + Fumarate  (cytosol)
   Genes: (WP_002356808.1 or HMPREF9519_RS09865) or (HMPREF9519_RS09865 or WP_002356808.1)

2. adenylosuccinate lyase (ADSL2r), EC 4.3.2.2
   (S)-2-[5-Amino-1-(5-phospho-D-ribosyl)imidazole-4-carboxamido]succinate <=> 5-Amino-1-(5-Phospho-D-ribosyl)imidazole-4-carboxamide + Fumarate  (cytosol)
   Genes: (WP_002356808.1 or HMPREF9519_RS09865) or (HMPREF9519_RS09865 or WP_002356808.1)

3. Phosphoribosylaminoimidazolecarboxamide Formyltransferase (AICART), EC 2.1.2.3
   10-Formyltetrahydrofolate + 5-Amino-1-(5-Phospho-D-ribosyl)imidazole-4-carboxamide <=> 5-Formamido-1-(5-phospho-D-ribosyl)imidazole-4-carboxamide + 5,6,7,8-Tetrahydrofolate  (cytosol)
   Genes: 749516.3.183_12.peg

4. IMP Cyclohydrolase (IMPC), EC 2.1.2.3, 3.5.4.10
   H2O + IMP <=> 5-Formamido-1-(5-phospho-D-ribosyl)imidazole-4-carboxamide  (cytosol)
   Genes: 749516.3.183_12.peg

5. Glutamine Phosphoribosyldiphosphate Amidotransferase (GLUPRT), EC 2.4.2.14
   L-glutamine + H2O + 5-Phospho-alpha-D-ribose 1-diphosphate => L-glutamate + Diphosphate + 5-Phospho-beta-D-ribosylamine  (cytosol)
   Genes: 749516.3.186.peg

6. phosphoribosylglycinamide synthetase (PRAGS), EC 6.3.4.13
   ATP + Glycine + 5-Phospho-beta-D-ribosylamine => ADP + N1-(5-Phospho-D-ribosyl)glycinamide + H+ + phosphate  (cytosol)
   Genes: 749516.3.182.peg

7. phosphoribosylglycinamide formyltransferase, irreversible (GARFTi), EC 2.1.2.2
   10-Formyltetrahydrofolate + N1-(5-Phospho-D-ribosyl)glycinamide => N2-Formyl-N1-(5-phospho-D-ribosyl)glycinamide + H+ + 5,6,7,8-Tetrahydrofolate  (cytosol)
   Genes: 749516.3.184_3.peg

8. Phosphoribosylformylglycinamidine Synthase (PRFGS), EC 6.3.5.3
   ATP + N2-Formyl-N1-(5-phospho-D-ribosyl)glycinamide + L-glutamine + H2O => ADP + 2-(Formamido)-N1-(5-phospho-D-ribosyl)acetamidine + L-glutamate + H+ + phosphate  (cytosol)
   Genes: 749516.3.188_6.peg or 749516.3.189_7.peg

9. phosphoribosylaminoimidazole synthase (PRAIS), EC 6.3.3.1
   ATP + 2-(Formamido)-N1-(5-phospho-D-ribosyl)acetamidine => ADP + 5-amino-1-(5-phospho-D-ribosyl)imidazole + 2 H+ + phosphate  (cytosol)
   Genes: 749516.3.185_8.peg

10. Phosphoribosylaminoimidazole carboxylase (AIRC4), EC 4.1.1.21
   5-amino-1-(5-phospho-D-ribosyl)imidazole + ATP + Bicarbonate => 5-amino-1-(5-phospho-D-ribosyl)imidazole-4-carboxylate + ADP + H+ + phosphate  (cytosol)
   Genes: 749516.3.1281_9.peg or 749516.3.191_9.peg or 749516.3.192_22.peg

11. phosphoribosylaminoimidazolesuccinocarboxamide synthase (PRASCSi), EC 6.3.2.6
   5-amino-1-(5-phospho-D-ribosyl)imidazole-4-carboxylate + L-aspartate + ATP => (S)-2-[5-Amino-1-(5-phospho-D-ribosyl)imidazole-4-carboxamido]succinate + ADP + H+ + phosphate  (cytosol)
   Genes: 749516.3.190_10.peg

Genes: WP_002356808.1, HMPREF9519_RS09865, 749516.3.183_12.peg, 749516.3.1281_9.peg, 749516.3.191_9.peg, 749516.3.192_22.peg, 749516.3.184_3.peg, 749516.3.186.peg, 749516.3.182.peg, 749516.3.185_8.peg, 749516.3.190_10.peg, 749516.3.188_6.peg, 749516.3.189_7.peg